Glycolate, glyoxylate interconversions in Polaromonas sp. JS666
Subsystem of Polaromonas_sp._JS666_SEED_model (yw595/SEED), a genome-scale metabolic model of Polaromonas sp. JS666. It holds 3 reactions and 3 genes.

1. D-Glycerate:NADP+ 2-oxidoreductase (rxn01011), EC 1.1.1.26
   NAD + Glycerate <=> NADH + H+ + Hydroxypyruvate  (cytosol)
   Genes: (peg.1992) or (peg.2046)

2. D-Glycerate:NADP+ 2-oxidoreductase (rxn01013), EC 1.1.1.79
   NADP + Glycerate <=> NADPH + H+ + Hydroxypyruvate  (cytosol)
   Genes: (peg.1992) or (peg.2046)

3. 2-Phosphoglycolate phosphohydrolase (rxn00980), EC 3.1.3.18
   H2O + 2-Phosphoglycolate => Phosphate + H+ + Glycolate  (cytosol)
   Genes: peg.1064